# Biosynthesis of cofactors - Saprospira grandis
KEGG pathway sgn01240
Organism: Saprospira grandis (Prokaryotes > Bacteria > Bacteroidota > Saprospira)
The steps and any description are KEGG's general ones. This genome's genes are matched to them by orthology.
Class: Pathway map

Heme biosynthesis, plants and bacteria, glutamate => heme (module M00121, complete in this genome)
1. L-Glutamate => L-Glutamyl-tRNA(Glu). tRNA(Glu) + L-Glutamate + ATP <=> L-Glutamyl-tRNA(Glu) + Diphosphate + AMP (R05578, EC 6.1.1.17). Catalysed by glutamyl-tRNA synthetase: gltX (SGRA_2191).
2. L-Glutamyl-tRNA(Glu) => (S)-4-Amino-5-oxopentanoate. L-Glutamyl-tRNA(Glu) + NADPH + H+ <=> (S)-4-Amino-5-oxopentanoate + tRNA(Glu) + NADP+ (R04109, EC 1.2.1.70). Catalysed by glutamyl-tRNA reductase: hemA (SGRA_2353).
3. (S)-4-Amino-5-oxopentanoate => 5-Aminolevulinate. 5-Aminolevulinate <=> (S)-4-Amino-5-oxopentanoate (R02272, EC 5.4.3.8). Catalysed by glutamate-1-semialdehyde 2,1-aminomutase: hemL (SGRA_3721).
4. 5-Aminolevulinate => Porphobilinogen. 2 5-Aminolevulinate <=> Porphobilinogen + 2 H2O (R00036, EC 4.2.1.24). Catalysed by porphobilinogen synthase: hemB (SGRA_4138).
5. Porphobilinogen => Hydroxymethylbilane. 4 Porphobilinogen + H2O <=> Hydroxymethylbilane + 4 Ammonia (R00084, EC 2.5.1.61). Catalysed by hydroxymethylbilane synthase: hemC (SGRA_2354).
6. Hydroxymethylbilane => Uroporphyrinogen III. Hydroxymethylbilane <=> Uroporphyrinogen III + H2O (R03165, EC 4.2.1.75). Catalysed by uroporphyrinogen-III synthase: hemD (SGRA_1679).
7. Uroporphyrinogen III => Coproporphyrinogen III. Uroporphyrinogen III <=> Coproporphyrinogen III + 4 CO2 (R03197, EC 4.1.1.37). Catalysed by uroporphyrinogen decarboxylase: hemE (SGRA_3393).
8. Coproporphyrinogen III => Protoporphyrinogen IX. Coproporphyrinogen III + Oxygen <=> Protoporphyrinogen IX + 2 CO2 + 2 H2O (R03220, EC 1.3.3.3). Catalysed by coproporphyrinogen III oxidase: hemF (SGRA_4068).
9. Protoporphyrinogen IX => Protoporphyrin. Protoporphyrinogen IX + 3 Acceptor <=> Protoporphyrin + 3 Reduced acceptor (R12605, EC 1.3.99.-). Catalysed by protoporphyrinogen IX oxidase: SGRA_1373.
10. Protoporphyrin => Heme. Protoporphyrin + Fe2+ <=> Heme + 2 H+ (R00310, EC 4.98.1.1). Catalysed by protoporphyrin/coproporphyrin ferrochelatase: hemH (SGRA_0530).

Tetrahydrofolate biosynthesis, GTP => THF (module M00126, complete in this genome)
1. GTP => Formamidopyrimidine nucleoside triphosphate. GTP + H2O <=> Formamidopyrimidine nucleoside triphosphate (R00428, EC 3.5.4.16). Catalysed by GTP cyclohydrolase IA: folE (SGRA_3353).
2. Formamidopyrimidine nucleoside triphosphate => 2,5-Diaminopyrimidine nucleoside triphosphate. Formamidopyrimidine nucleoside triphosphate + H2O <=> 2,5-Diaminopyrimidine nucleoside triphosphate + Formate (R05046, EC 3.5.4.16). Catalysed by GTP cyclohydrolase IA: folE.
3. 2,5-Diaminopyrimidine nucleoside triphosphate <=> 2,5-Diamino-6-(5'-triphosphoryl-3',4'-trihydroxy-2'-oxopentyl)-amino-4-oxopyrimidine (R05048, EC 3.5.4.16). Catalysed by GTP cyclohydrolase IA: folE.
4. 2,5-Diamino-6-(5'-triphosphoryl-3',4'-trihydroxy-2'-oxopentyl)-amino-4-oxopyrimidine => 7,8-Dihydroneopterin 3'-triphosphate. 7,8-Dihydroneopterin 3'-triphosphate + H2O <=> 2,5-Diamino-6-(5'-triphosphoryl-3',4'-trihydroxy-2'-oxopentyl)-amino-4-oxopyrimidine (R04639, EC 3.5.4.16). Catalysed by GTP cyclohydrolase IA: folE.
5. 7,8-Dihydroneopterin 3'-triphosphate => Dihydroneopterin phosphate. Reaction R04638. No gene is listed for this step.
6. Dihydroneopterin phosphate => 7,8-Dihydroneopterin. Reaction R04621. No gene is listed for this step.
* Alternative to steps 5-6: 7,8-Dihydroneopterin 3'-triphosphate => 7,8-Dihydroneopterin. 7,8-Dihydroneopterin 3'-triphosphate + 3 H2O <=> 7,8-Dihydroneopterin + 3 Orthophosphate (R04620, EC 3.1.3.1). Catalysed by alkaline phosphatase D: phoD (SGRA_0894).
7. 7,8-Dihydroneopterin => 6-(Hydroxymethyl)-7,8-dihydropterin. 7,8-Dihydroneopterin <=> Glycolaldehyde + 6-(Hydroxymethyl)-7,8-dihydropterin (R03504, EC 4.1.2.25). Catalysed by 7,8-dihydroneopterin aldolase/epimerase/oxygenase: folB (SGRA_3128).
8. 6-(Hydroxymethyl)-7,8-dihydropterin => 6-Hydroxymethyl-7,8-dihydropterin diphosphate. ATP + 6-(Hydroxymethyl)-7,8-dihydropterin <=> AMP + 6-Hydroxymethyl-7,8-dihydropterin diphosphate (R03503, EC 2.7.6.3). Catalysed by 2-amino-4-hydroxy-6-hydroxymethyldihydropteridine diphosphokinase: folK (SGRA_2627).
9. From the product of step 7: 6-(Hydroxymethyl)-7,8-dihydropterin => Dihydropteroate. 6-(Hydroxymethyl)-7,8-dihydropterin + 4-Aminobenzoate <=> Dihydropteroate + H2O (R03066, EC 2.5.1.15). Catalysed by dihydropteroate synthase: folP (SGRA_2942).
10. From the product of step 8: 6-Hydroxymethyl-7,8-dihydropterin diphosphate => Dihydropteroate. 6-Hydroxymethyl-7,8-dihydropterin diphosphate + 4-Aminobenzoate <=> Diphosphate + Dihydropteroate (R03067, EC 2.5.1.15). Catalysed by dihydropteroate synthase: folP.
11. Dihydropteroate => Dihydrofolate. ATP + Dihydropteroate + L-Glutamate <=> ADP + Orthophosphate + Dihydrofolate (R02237, EC 6.3.2.12, 6.3.2.17). Catalysed by dihydrofolate synthase / folylpolyglutamate synthase: SGRA_0122.
12. Dihydrofolate <=> Tetrahydrofolate. Tetrahydrofolate + NAD+ <=> Dihydrofolate + NADH + H+ (R00936, EC 1.5.1.3). Catalysed by dihydrofolate reductase: folA (SGRA_3126). Alternatively: Tetrahydrofolate + NADP+ <=> Dihydrofolate + NADPH + H+ (R00939, EC 1.5.1.3). Catalysed by dihydrofolate reductase: folA.

Menaquinone biosynthesis, futalosine pathway (module M00930, complete in this genome)
1. Chorismate => 3-[(1-Carboxyvinyl)oxy]benzoate. Chorismate <=> 3-[(1-Carboxyvinyl)oxy]benzoate + H2O (R10666, EC 4.2.1.151). Catalysed by chorismate dehydratase: SGRA_3723.
2. 3-[(1-Carboxyvinyl)oxy]benzoate => 6-Amino-6-deoxyfutalosine. S-Adenosyl-L-methionine + 3-[(1-Carboxyvinyl)oxy]benzoate + H2O <=> 6-Amino-6-deoxyfutalosine + L-Methionine + HCO3- (R10667, EC 2.5.1.120). Catalysed by aminodeoxyfutalosine synthase: SGRA_3725.
3. 6-Amino-6-deoxyfutalosine => Futalosine. 6-Amino-6-deoxyfutalosine + H2O <=> Futalosine + Ammonia (R10695, EC 3.5.4.40). Catalysed by aminodeoxyfutalosine deaminase: SGRA_1194.
4. Futalosine => Dehypoxanthine futalosine. Futalosine + H2O <=> Dehypoxanthine futalosine + Hypoxanthine (R08587, EC 3.2.2.26). Catalysed by futalosine hydrolase: mtnN (SGRA_1216).
5. Dehypoxanthine futalosine => Cyclic dehypoxanthine futalosine. Dehypoxanthine futalosine + S-Adenosyl-L-methionine <=> Cyclic dehypoxanthine futalosine + 5'-Deoxyadenosine + L-Methionine (R08588, EC 1.21.98.1). Catalysed by cyclic dehypoxanthinyl futalosine synthase: SGRA_1344.
6. Cyclic dehypoxanthine futalosine => 1,4-Dihydroxy-6-naphthoate. Cyclic dehypoxanthine futalosine <=> 1,4-Dihydroxy-6-naphthoate + Glycerone (R08589, EC 4.1.99.29). Catalysed by 5,8-dihydroxy-2-naphthoate synthase: SGRA_0777.

Pyrimidine ribonucleotide biosynthesis, UMP => UDP/UTP,CDP/CTP (module M00052, complete in this genome)
1. UMP <=> UDP. ATP + UMP <=> ADP + UDP (R00158, EC 2.7.4.22). Catalysed by uridylate kinase: pyrH (SGRA_1595).
2. UDP <=> UTP. ATP + UDP <=> ADP + UTP (R00156, EC 2.7.4.6). Catalysed by nucleoside-diphosphate kinase: ndk (SGRA_3714).
3. UTP => CTP. ATP + UTP + Ammonia <=> ADP + Orthophosphate + CTP (R00571, EC 6.3.4.2). Catalysed by CTP synthase: pyrG (SGRA_0168). Alternatively: ATP + UTP + L-Glutamine + H2O <=> ADP + Orthophosphate + CTP + L-Glutamate (R00573, EC 6.3.4.2). Catalysed by CTP synthase: pyrG.
4. CTP <=> CDP. ATP + CDP <=> ADP + CTP (R00570, EC 2.7.4.6). Catalysed by nucleoside-diphosphate kinase: ndk.

NAD biosynthesis, aspartate => quinolinate => NAD (module M00115, complete in this genome)
1. L-Aspartate => Iminoaspartate. L-Aspartate + Oxygen <=> Iminoaspartate + Hydrogen peroxide (R00481, EC 1.4.3.16). Catalysed by L-aspartate oxidase: nadB (SGRA_3358).
2. Iminoaspartate => Quinolinate. Quinolinate + 2 H2O + Orthophosphate <=> Iminoaspartate + Glycerone phosphate (R04292, EC 2.5.1.72). Catalysed by quinolinate synthase: nadA (SGRA_1766).
3. Quinolinate => Nicotinate D-ribonucleotide. Nicotinate D-ribonucleotide + Diphosphate + CO2 <=> Quinolinate + 5-Phospho-alpha-D-ribose 1-diphosphate (R03348, EC 2.4.2.19). Catalysed by nicotinate-nucleotide pyrophosphorylase (carboxylating): nadC (SGRA_1623).
4. Nicotinate D-ribonucleotide => Deamino-NAD+. ATP + Nicotinate D-ribonucleotide <=> Diphosphate + Deamino-NAD+ (R03005, EC 2.7.7.18). Catalysed by nicotinate-nucleotide adenylyltransferase: nadD (SGRA_3868).
5. Deamino-NAD+ => NAD+. ATP + Deamino-NAD+ + L-Glutamine + H2O <=> AMP + Diphosphate + NAD+ + L-Glutamate (R00257, EC 6.3.5.1). Catalysed by NAD+ synthase (glutamine-hydrolysing): nadE (SGRA_3361).

Coenzyme A biosynthesis, pantothenate => CoA (module M00120, complete in this genome)
1. Pantothenate => D-4'-Phosphopantothenate. ATP + Pantothenate <=> ADP + D-4'-Phosphopantothenate (R03018, EC 2.7.1.33). Catalysed by type III pantothenate kinase: coaX (SGRA_0837).
2. D-4'-Phosphopantothenate => (R)-4'-Phosphopantothenoyl-L-cysteine. CTP + D-4'-Phosphopantothenate + L-Cysteine <=> CMP + Diphosphate + (R)-4'-Phosphopantothenoyl-L-cysteine (R04231, EC 6.3.2.5). Catalysed by phosphopantothenoylcysteine decarboxylase / phosphopantothenate---cysteine ligase: SGRA_2545.
3. (R)-4'-Phosphopantothenoyl-L-cysteine => Pantetheine 4'-phosphate. (R)-4'-Phosphopantothenoyl-L-cysteine <=> Pantetheine 4'-phosphate + CO2 (R03269, EC 4.1.1.36). Catalysed by phosphopantothenoylcysteine decarboxylase / phosphopantothenate---cysteine ligase: SGRA_2545.
4. Pantetheine 4'-phosphate => Dephospho-CoA. ATP + Pantetheine 4'-phosphate <=> Diphosphate + Dephospho-CoA (R03035, EC 2.7.7.3). Catalysed by pantetheine-phosphate adenylyltransferase: coaD (SGRA_4048).
5. Dephospho-CoA => CoA. ATP + Dephospho-CoA <=> ADP + CoA (R00130, EC 2.7.1.24). Catalysed by dephospho-CoA kinase: coaE (SGRA_2013).

Biotin biosynthesis, pimeloyl-ACP/CoA => biotin (module M00123, complete in this genome)
1. Pimeloyl-[acyl-carrier protein] => 8-Amino-7-oxononanoate. Pimeloyl-[acyl-carrier protein] + L-Alanine <=> 8-Amino-7-oxononanoate + Acyl-carrier protein + CO2 (R10124, EC 2.3.1.47). Catalysed by 8-amino-7-oxononanoate synthase: bioF (SGRA_1160).
2. New starting compound: Pimeloyl-CoA => 8-Amino-7-oxononanoate. Pimeloyl-CoA + L-Alanine <=> 8-Amino-7-oxononanoate + CoA + CO2 (R03210, EC 2.3.1.47). Catalysed by 8-amino-7-oxononanoate synthase: bioF.
3. 8-Amino-7-oxononanoate => 7,8-Diaminononanoate. S-Adenosyl-L-methionine + 8-Amino-7-oxononanoate <=> S-Adenosyl-4-methylthio-2-oxobutanoate + 7,8-Diaminononanoate (R03231, EC 2.6.1.62). Catalysed by adenosylmethionine---8-amino-7-oxononanoate aminotransferase: bioA (SGRA_3899).
4. 7,8-Diaminononanoate => Dethiobiotin. ATP + 7,8-Diaminononanoate + CO2 <=> ADP + Orthophosphate + Dethiobiotin (R03182, EC 6.3.3.3). Catalysed by dethiobiotin synthetase: bioD (SGRA_1647).
5. Dethiobiotin => Biotin. Dethiobiotin + Sulfur donor + 2 S-Adenosyl-L-methionine + 2 e- + 2 H+ <=> Biotin + 2 L-Methionine + 2 5'-Deoxyadenosine (R01078, EC 2.8.1.6). Catalysed by biotin synthase: bioB (SGRA_3731).

Adenine ribonucleotide biosynthesis, IMP => ADP,ATP (module M00049, complete in this genome)
1. IMP => N6-(1,2-Dicarboxyethyl)-AMP. GTP + IMP + L-Aspartate <=> GDP + Orthophosphate + N6-(1,2-Dicarboxyethyl)-AMP (R01135, EC 6.3.4.4). Catalysed by adenylosuccinate synthase: purA (SGRA_0697).
2. N6-(1,2-Dicarboxyethyl)-AMP => AMP. N6-(1,2-Dicarboxyethyl)-AMP <=> Fumarate + AMP (R01083, EC 4.3.2.2). Catalysed by adenylosuccinate lyase: purB (SGRA_p0013).
3. AMP => ADP. ATP + AMP <=> 2 ADP (R00127, EC 2.7.4.3). Catalysed by adenylate kinase: adk (SGRA_0637).
4. ADP => ATP. ATP + NDP <=> ADP + Nucleoside triphosphate (R00331, EC 2.7.4.6). Catalysed by nucleoside-diphosphate kinase: ndk.

Lipoic acid biosynthesis, plants and bacteria, octanoyl-ACP => dihydrolipoyl-E2/H (module M00881, complete in this genome)
1. Octanoyl-[acp] => [Lipoyl-carrier protein E2]-N6-octanoyl-L-lysine. Octanoyl-[acp] + Lipoyl-carrier protein E2 <=> [Lipoyl-carrier protein E2]-N6-octanoyl-L-lysine + Acyl-carrier protein (R12427, EC 2.3.1.181). Catalysed by lipoyl(octanoyl) transferase: lipB (SGRA_3387).
2. [Lipoyl-carrier protein E2]-N6-octanoyl-L-lysine => Enzyme N6-(dihydrolipoyl)lysine. [Lipoyl-carrier protein E2]-N6-octanoyl-L-lysine + [Fe-S] cluster scaffold protein carrying a [4Fe-4S]2+ cluster + 2 S-Adenosyl-L-methionine + 2 Reduced [2Fe-2S] ferredoxin + 8 H+ <=> Enzyme N6-(dihydrolipoyl)lysine + [Fe-S] cluster scaffold protein + 2 Hydrogen sulfide + 4 Fe2+ + 2 L-Methionine + 2 5'-Deoxyadenosine + 2 Oxidized [2Fe-2S] ferredoxin (R12423, EC 2.8.1.8). Catalysed by lipoyl synthase: lipA (SGRA_2985).
3. From the substrate of step 1: Octanoyl-[acp] => [Glycine cleavage system H]-N6-octanoyl-L-lysine. Octanoyl-[acp] + Glycine cleavage system H <=> [Glycine cleavage system H]-N6-octanoyl-L-lysine + Acyl-carrier protein (R12428, EC 2.3.1.181). Catalysed by lipoyl(octanoyl) transferase: lipB.
4. [Glycine cleavage system H]-N6-octanoyl-L-lysine => Dihydrolipoylprotein. [Glycine cleavage system H]-N6-octanoyl-L-lysine + [Fe-S] cluster scaffold protein carrying a [4Fe-4S]2+ cluster + 2 S-Adenosyl-L-methionine + 2 Reduced [2Fe-2S] ferredoxin + 8 H+ <=> Dihydrolipoylprotein + [Fe-S] cluster scaffold protein + 2 Hydrogen sulfide + 4 Fe2+ + 2 L-Methionine + 2 5'-Deoxyadenosine + 2 Oxidized [2Fe-2S] ferredoxin (R12424, EC 2.8.1.8). Catalysed by lipoyl synthase: lipA.

Riboflavin biosynthesis, plants and bacteria, GTP => riboflavin/FMN/FAD (module M00125, partly present)
1. GTP => 2,5-Diamino-6-(5-phospho-D-ribosylamino)pyrimidin-4(3H)-one. GTP + 4 H2O <=> Formate + 2,5-Diamino-6-(5-phospho-D-ribosylamino)pyrimidin-4(3H)-one + 2 Orthophosphate (R00425, EC 3.5.4.25). Catalysed by 3,4-dihydroxy 2-butanone 4-phosphate synthase / GTP cyclohydrolase II: SGRA_0862.
2. 2,5-Diamino-6-(5-phospho-D-ribosylamino)pyrimidin-4(3H)-one => 5-Amino-6-(5'-phosphoribosylamino)uracil. 2,5-Diamino-6-(5-phospho-D-ribosylamino)pyrimidin-4(3H)-one + H2O <=> 5-Amino-6-(5'-phosphoribosylamino)uracil + Ammonia (R03459, EC 3.5.4.26). Catalysed by diaminohydroxyphosphoribosylaminopyrimidine deaminase / 5-amino-6-(5-phosphoribosylamino)uracil reductase: SGRA_3095.
3. 5-Amino-6-(5'-phosphoribosylamino)uracil => 5-Amino-6-(5'-phospho-D-ribitylamino)uracil. 5-Amino-6-(5'-phospho-D-ribitylamino)uracil + NADP+ <=> 5-Amino-6-(5'-phosphoribosylamino)uracil + NADPH + H+ (R03458, EC 1.1.1.193). Catalysed by diaminohydroxyphosphoribosylaminopyrimidine deaminase / 5-amino-6-(5-phosphoribosylamino)uracil reductase: SGRA_3095.
4. 5-Amino-6-(5'-phospho-D-ribitylamino)uracil => 5-Amino-6-(1-D-ribitylamino)uracil. Reaction R07280. No gene is listed for this step.
5. New starting compound: D-Ribulose 5-phosphate => L-3,4-Dihydroxybutan-2-one 4-phosphate. D-Ribulose 5-phosphate <=> L-3,4-Dihydroxybutan-2-one 4-phosphate + Formate (R07281, EC 4.1.99.12). Catalysed by 3,4-dihydroxy 2-butanone 4-phosphate synthase / GTP cyclohydrolase II: SGRA_0862.
6. 5-Amino-6-(1-D-ribitylamino)uracil + L-3,4-Dihydroxybutan-2-one 4-phosphate => 6,7-Dimethyl-8-(D-ribityl)lumazine. 5-Amino-6-(1-D-ribitylamino)uracil + L-3,4-Dihydroxybutan-2-one 4-phosphate <=> 6,7-Dimethyl-8-(D-ribityl)lumazine + 2 H2O + Orthophosphate (R04457, EC 2.5.1.78). Catalysed by 6,7-dimethyl-8-ribityllumazine synthase: ribH (SGRA_2825).
7. 6,7-Dimethyl-8-(D-ribityl)lumazine => Riboflavin. 2 6,7-Dimethyl-8-(D-ribityl)lumazine <=> Riboflavin + 5-Amino-6-(1-D-ribitylamino)uracil (R00066, EC 2.5.1.9). Catalysed by riboflavin synthase: ribE (SGRA_0102).
8. Riboflavin => FMN. ATP + Riboflavin <=> ADP + FMN (R00549, EC 2.7.1.26). Catalysed by riboflavin kinase / FMN adenylyltransferase: SGRA_0564.
9. FMN => FAD. ATP + FMN <=> Diphosphate + FAD (R00161, EC 2.7.7.2). Catalysed by riboflavin kinase / FMN adenylyltransferase: SGRA_0564.

Pimeloyl-ACP biosynthesis, BioC-BioH pathway, malonyl-ACP => pimeloyl-ACP (module M00572, partly present)
1. Malonyl-[acyl-carrier protein] => Malonyl-[acp] methyl ester. Reaction R09543. No gene is listed for this step.
2. Malonyl-[acp] methyl ester => 3-Ketoglutaryl-[acp] methyl ester. Malonyl-[acp] methyl ester + Malonyl-[acyl-carrier protein] <=> 3-Ketoglutaryl-[acp] methyl ester + CO2 + Acyl-carrier protein (R10115, EC 2.3.1.179, 2.3.1.41). Catalysed by 3-oxoacyl-[acyl-carrier-protein] synthase I: SGRA_1401; 3-oxoacyl-[acyl-carrier-protein] synthase II: fabF (SGRA_2509).
3. 3-Ketoglutaryl-[acp] methyl ester => 3-Hydroxyglutaryl-[acp] methyl ester. 3-Ketoglutaryl-[acp] methyl ester + NADPH + H+ <=> 3-Hydroxyglutaryl-[acp] methyl ester + NADP+ (R10116, EC 1.1.1.100). Catalysed by 3-oxoacyl-[acyl-carrier protein] reductase: fabG (SGRA_2894), fabG (SGRA_3566).
4. 3-Hydroxyglutaryl-[acp] methyl ester => Enoylglutaryl-[acp] methyl ester. 3-Hydroxyglutaryl-[acp] methyl ester <=> Enoylglutaryl-[acp] methyl ester + H2O (R10117, EC 4.2.1.59). Catalysed by 3-hydroxyacyl-[acyl-carrier-protein] dehydratase: fabZ (SGRA_1402).
5. Enoylglutaryl-[acp] methyl ester => Glutaryl-[acp] methyl ester. Enoylglutaryl-[acp] methyl ester + NADPH + H+ <=> Glutaryl-[acp] methyl ester + NADP+ (R10118, EC 1.3.1.10). Catalysed by enoyl-[acyl-carrier protein] reductase I: fabI (SGRA_2103).
6. Glutaryl-[acp] methyl ester => 3-Ketopimeloyl-[acp] methyl ester. Glutaryl-[acp] methyl ester + Malonyl-[acyl-carrier protein] <=> 3-Ketopimeloyl-[acp] methyl ester + CO2 + Acyl-carrier protein (R10119, EC 2.3.1.179, 2.3.1.41). Catalysed by 3-oxoacyl-[acyl-carrier-protein] synthase I: SGRA_1401; 3-oxoacyl-[acyl-carrier-protein] synthase II: fabF.
7. 3-Ketopimeloyl-[acp] methyl ester => 3-Hydroxypimeloyl-[acp] methyl ester. 3-Ketopimeloyl-[acp] methyl ester + NADPH + H+ <=> 3-Hydroxypimeloyl-[acp] methyl ester + NADP+ (R10120, EC 1.1.1.100). Catalysed by 3-oxoacyl-[acyl-carrier protein] reductase: fabG.
8. 3-Hydroxypimeloyl-[acp] methyl ester => Enoylpimeloyl-[acp] methyl ester. 3-Hydroxypimeloyl-[acp] methyl ester <=> Enoylpimeloyl-[acp] methyl ester + H2O (R10121, EC 4.2.1.59). Catalysed by 3-hydroxyacyl-[acyl-carrier-protein] dehydratase: fabZ.
9. Enoylpimeloyl-[acp] methyl ester => Pimeloyl-[acyl-carrier protein] methyl ester. Enoylpimeloyl-[acp] methyl ester + NADPH + H+ <=> Pimeloyl-[acyl-carrier protein] methyl ester + NADP+ (R10122, EC 1.3.1.10). Catalysed by enoyl-[acyl-carrier protein] reductase I: fabI.
10. Pimeloyl-[acyl-carrier protein] methyl ester => Pimeloyl-[acyl-carrier protein]. Reaction R09725. No gene is listed for this step.

Thiamine biosynthesis, prokaryotes, AIR (+ DXP/tyrosine) => TMP/TPP (module M00127, partly present)
1. Sulfur-carrier protein => Adenylyl-[sulfur-carrier protein]. Reaction R07459. No gene is listed for this step.
2. Adenylyl-[sulfur-carrier protein] => Thiocarboxy-[sulfur-carrier protein]. Reaction R07461. No gene is listed for this step.
3. New starting compound: L-Tyrosine => Iminoglycine. L-Tyrosine + S-Adenosyl-L-methionine + Reduced acceptor <=> Iminoglycine + 4-Cresol + 5'-Deoxyadenosine + L-Methionine + Acceptor (R10246, EC 4.1.99.19). Catalysed by 2-iminoacetate synthase: thiH (SGRA_1650).
4. 1-Deoxy-D-xylulose 5-phosphate + Iminoglycine + Thiocarboxy-[sulfur-carrier protein] => 2-[(2R,5Z)-2-Carboxy-4-methylthiazol-5(2H)-ylidene]ethyl phosphate. 1-Deoxy-D-xylulose 5-phosphate + Iminoglycine + Thiocarboxy-[sulfur-carrier protein] <=> 2-[(2R,5Z)-2-Carboxy-4-methylthiazol-5(2H)-ylidene]ethyl phosphate + Sulfur-carrier protein + 2 H2O (R10247, EC 2.8.1.10). Catalysed by thiazole synthase: thiG (SGRA_1455).
5. 2-[(2R,5Z)-2-Carboxy-4-methylthiazol-5(2H)-ylidene]ethyl phosphate => 2-(2-Carboxy-4-methylthiazol-5-yl)ethyl phosphate. Reaction R09977. No gene is listed for this step.
6. New starting compound: Aminoimidazole ribotide => 4-Amino-2-methyl-5-(phosphooxymethyl)pyrimidine. Aminoimidazole ribotide + S-Adenosyl-L-methionine <=> 4-Amino-2-methyl-5-(phosphooxymethyl)pyrimidine + 5'-Deoxyadenosine + L-Methionine + Formate + CO (R03472, EC 4.1.99.17). Catalysed by phosphomethylpyrimidine synthase: thiC (SGRA_1450).
7. 4-Amino-2-methyl-5-(phosphooxymethyl)pyrimidine => 4-Amino-5-hydroxymethyl-2-methylpyrimidine diphosphate. ATP + 4-Amino-2-methyl-5-(phosphooxymethyl)pyrimidine <=> ADP + 4-Amino-5-hydroxymethyl-2-methylpyrimidine diphosphate (R04509, EC 2.7.4.7). Catalysed by hydroxymethylpyrimidine/phosphomethylpyrimidine kinase: thiD (SGRA_1453).
8. 4-Amino-5-hydroxymethyl-2-methylpyrimidine diphosphate + 2-(2-Carboxy-4-methylthiazol-5-yl)ethyl phosphate => Thiamin monophosphate. 4-Amino-5-hydroxymethyl-2-methylpyrimidine diphosphate + 2-(2-Carboxy-4-methylthiazol-5-yl)ethyl phosphate <=> Thiamin monophosphate + Diphosphate + CO2 (R10712, EC 2.5.1.3). Catalysed by thiamine-phosphate pyrophosphorylase: thiE (SGRA_1452), thiE (SGRA_1454).
9. Thiamin monophosphate => Thiamin diphosphate. ATP + Thiamin monophosphate <=> ADP + Thiamin diphosphate (R00617, EC 2.7.4.16). Catalysed by thiamine-monophosphate kinase: thiL (SGRA_2362).

NAD biosynthesis, tryptophan => quinolinate => NAD (module M00912, partly present)
1. L-Tryptophan => L-Formylkynurenine. L-Tryptophan + Oxygen <=> L-Formylkynurenine (R00678, EC 1.13.11.11). Catalysed by tryptophan 2,3-dioxygenase: SGRA_p0023.
2. L-Formylkynurenine => L-Kynurenine. Reaction R01959. No gene is listed for this step.
3. L-Kynurenine => 3-Hydroxy-L-kynurenine. Reaction R01960. No gene is listed for this step.
4. 3-Hydroxy-L-kynurenine => 3-Hydroxyanthranilate. 3-Hydroxy-L-kynurenine + H2O <=> 3-Hydroxyanthranilate + L-Alanine (R02668, EC 3.7.1.3). Catalysed by kynureninase: SGRA_0523.
5. 3-Hydroxyanthranilate => 2-Amino-3-carboxymuconate semialdehyde. Reaction R02665. No gene is listed for this step.
6. 2-Amino-3-carboxymuconate semialdehyde => Quinolinate. Quinolinate + H2O <=> 2-Amino-3-carboxymuconate semialdehyde (R04293). Non-enzymatic.
7. Quinolinate => Nicotinate D-ribonucleotide. Reaction R03348 (nadC), as in step 3 of module M00115.
8. Nicotinate D-ribonucleotide => Deamino-NAD+. Reaction R03005 (nadD), as in step 4 of module M00115.
9. Deamino-NAD+ => NAD+. Reaction R00257 (nadE), as in step 5 of module M00115.

Pantothenate biosynthesis, valine/L-aspartate => pantothenate (module M00119, partly present)
1. L-Valine <=> 3-Methyl-2-oxobutanoic acid. L-Valine + 2-Oxoglutarate <=> 3-Methyl-2-oxobutanoic acid + L-Glutamate (R01214, EC 2.6.1.42). Catalysed by branched-chain amino acid aminotransferase: ilvE (SGRA_2331).
2. 3-Methyl-2-oxobutanoic acid => 2-Dehydropantoate. 5,10-Methylenetetrahydrofolate + 3-Methyl-2-oxobutanoic acid + H2O <=> Tetrahydrofolate + 2-Dehydropantoate (R01226, EC 2.1.2.11). Catalysed by 3-methyl-2-oxobutanoate hydroxymethyltransferase: panB (SGRA_0103).
3. 2-Dehydropantoate => (R)-Pantoate. Reaction R02472. No gene is listed for this step.
4. New starting compound: L-Aspartate => beta-Alanine. L-Aspartate <=> beta-Alanine + CO2 (R00489, EC 4.1.1.11). Catalysed by aspartate 1-decarboxylase: panD (SGRA_0623).
5. (R)-Pantoate + beta-Alanine => Pantothenate. ATP + (R)-Pantoate + beta-Alanine <=> AMP + Diphosphate + Pantothenate (R02473, EC 6.3.2.1). Catalysed by pantoate--beta-alanine ligase: panC (SGRA_2295).

C1-unit interconversion, prokaryotes (module M00140, partly present)
1. Tetrahydrofolate => 5,10-Methylenetetrahydrofolate. 5,10-Methylenetetrahydrofolate + Glycine + H2O <=> Tetrahydrofolate + L-Serine (R00945, EC 2.1.2.1). Catalysed by glycine hydroxymethyltransferase: glyA (SGRA_0003).
2. 5,10-Methylenetetrahydrofolate <=> 5,10-Methenyltetrahydrofolate. 5,10-Methylenetetrahydrofolate + NADP+ <=> 5,10-Methenyltetrahydrofolate + NADPH (R01220, EC 1.5.1.5). Catalysed by methylenetetrahydrofolate dehydrogenase (NADP+) / methenyltetrahydrofolate cyclohydrolase: folD (SGRA_2599).
3. 5,10-Methenyltetrahydrofolate <=> 10-Formyltetrahydrofolate. 5,10-Methenyltetrahydrofolate + H2O <=> 10-Formyltetrahydrofolate + H+ (R01655, EC 3.5.4.9). Catalysed by methylenetetrahydrofolate dehydrogenase (NADP+) / methenyltetrahydrofolate cyclohydrolase: folD.
4. 10-Formyltetrahydrofolate => Tetrahydrofolate. Reaction R00943. No gene is listed for this step.

Further reactions
* 1,4-Dihydroxy-2-naphthoyl-CoA => 1,4-Dihydroxy-2-naphthoate. 1,4-Dihydroxy-2-naphthoyl-CoA + H2O <=> 1,4-Dihydroxy-2-naphthoate + CoA (R07262, EC 3.1.2.28). Catalysed by 1,4-dihydroxy-2-naphthoyl-CoA hydrolase: SGRA_3175.
* Demethylmenaquinol => Menaquinol. Demethylmenaquinol + S-Adenosyl-L-methionine <=> Menaquinol + S-Adenosyl-L-homocysteine (R09736, EC 2.1.1.163). Catalysed by demethylmenaquinone methyltransferase / 2-methoxy-6-polyprenyl-1,4-benzoquinol methylase: ubiE (SGRA_0917).
* 4-Hydroxybenzoate + all-trans-Polyprenyl diphosphate => 4-Hydroxy-3-polyprenylbenzoate. all-trans-Polyprenyl diphosphate + 4-Hydroxybenzoate <=> 4-Hydroxy-3-polyprenylbenzoate + Diphosphate (R05000, EC 2.5.1.39). Catalysed by 4-hydroxybenzoate polyprenyltransferase: ubiA (SGRA_1441).
* 4-Hydroxy-3-polyprenylbenzoate => 2-Polyprenylphenol. 2-Polyprenylphenol + CO2 <=> 4-Hydroxy-3-polyprenylbenzoate (R04985, EC 4.1.1.98). Catalysed by 4-hydroxy-3-polyprenylbenzoate decarboxylase: ubiD (SGRA_1771); flavin prenyltransferase: ubiX (SGRA_1042).
* 2-Methoxy-6-all-trans-polyprenyl-1,4-benzoquinol => 5-Methoxy-2-methyl-3-(all-trans-polyprenyl)benzene-1,4-diol. S-Adenosyl-L-methionine + 2-Methoxy-6-all-trans-polyprenyl-1,4-benzoquinol <=> S-Adenosyl-L-homocysteine + 5-Methoxy-2-methyl-3-(all-trans-polyprenyl)benzene-1,4-diol (R09737, EC 2.1.1.201). Catalysed by demethylmenaquinone methyltransferase / 2-methoxy-6-polyprenyl-1,4-benzoquinol methylase: ubiE.
* Cob(II)yrinate a,c diamide => Adenosyl cobyrinate a,c diamide. 2 ATP + 2 Cob(II)yrinate a,c diamide + [Reduced NADPH---hemoprotein reductase] <=> 2 Triphosphate + 2 Adenosyl cobyrinate a,c diamide + [Oxidized NADPH---hemoprotein reductase] (R12184, EC 2.5.1.17). Catalysed by cob(I)alamin adenosyltransferase: SGRA_1372.
* Coproporphyrin III => Fe-coproporphyrin III. Fe-coproporphyrin III + 2 H+ <=> Coproporphyrin III + Fe2+ (R11329, EC 4.99.1.9). Catalysed by protoporphyrin/coproporphyrin ferrochelatase: hemH.
* Glycine => Iminoglycine. Glycine + Oxygen <=> Iminoglycine + Hydrogen peroxide (R07463, EC 1.4.3.19). Catalysed by glycine oxidase: SGRA_3625.
* UDP-glucose => UDP-glucuronate. UDP-glucose + H2O + 2 NAD+ <=> UDP-glucuronate + 2 NADH + 2 H+ (R00286, EC 1.1.1.22). Catalysed by UDPglucose 6-dehydrogenase: ugd (SGRA_1727).
* 2-Oxo-3-hydroxy-4-phosphobutanoate <=> O-Phospho-4-hydroxy-L-threonine. O-Phospho-4-hydroxy-L-threonine + 2-Oxoglutarate <=> 2-Oxo-3-hydroxy-4-phosphobutanoate + L-Glutamate (R05085, EC 2.6.1.52). Catalysed by phosphoserine aminotransferase: serC (SGRA_2476).
* 3-Amino-2-oxopropyl phosphate => Pyridoxine phosphate. 3-Amino-2-oxopropyl phosphate + 1-Deoxy-D-xylulose 5-phosphate <=> Pyridoxine phosphate + Orthophosphate + 2 H2O (R05838, EC 2.6.99.2). Catalysed by pyridoxine 5-phosphate synthase: pdxJ (SGRA_2839).
* Pyridoxine phosphate => Pyridoxal phosphate. Pyridoxine phosphate + Oxygen <=> Hydrogen peroxide + Pyridoxal phosphate (R00278, EC 1.4.3.5). Catalysed by pyridoxamine 5'-phosphate oxidase: pdxH (SGRA_2274).
* L-Glutamine => Carbamoyl phosphate. 2 ATP + L-Glutamine + HCO3- + H2O <=> 2 ADP + Orthophosphate + L-Glutamate + Carbamoyl phosphate (R00575, EC 6.3.5.5). Catalysed by carbamoyl-phosphate synthase large subunit: SGRA_0798.
* (S)-Dihydroorotate => Orotate. (S)-Dihydroorotate + Fumarate <=> Orotate + Succinate (R01867, EC 1.3.98.1). Catalysed by dihydroorotate dehydrogenase (fumarate): pyrD (SGRA_p0002).
* Orotate + 5-Phospho-alpha-D-ribose 1-diphosphate => Orotidine 5'-phosphate. Orotidine 5'-phosphate + Diphosphate <=> Orotate + 5-Phospho-alpha-D-ribose 1-diphosphate (R01870, EC 2.4.2.10). Catalysed by uridine monophosphate synthetase: SGRA_p0058.
* Orotidine 5'-phosphate => UMP. Orotidine 5'-phosphate <=> UMP + CO2 (R00965, EC 4.1.1.23). Catalysed by uridine monophosphate synthetase: SGRA_p0058.
* 3-Aminopropanal => beta-Alanine. 3-Aminopropanal + NAD+ + H2O <=> beta-Alanine + NADH + H+ (R00904, EC 1.2.1.3). Catalysed by aldehyde dehydrogenase (NAD+): SGRA_2632.
* 8-Amino-7-(carboxyamino)nonanoate => Dethiobiotin. 8-Amino-7-(carboxyamino)nonanoate + ATP <=> Dethiobiotin + ADP + Orthophosphate (R12934, EC 6.3.3.3). Catalysed by dethiobiotin synthetase: bioD.
* gamma-L-Glutamyl-L-cysteine => Glutathione. ATP + gamma-L-Glutamyl-L-cysteine + Glycine <=> ADP + Orthophosphate + Glutathione (R00497, EC 6.3.2.3). Catalysed by glutathione synthase: gshB (SGRA_3612).
* Chorismate => 4-Amino-4-deoxychorismate. Chorismate + L-Glutamine <=> 4-Amino-4-deoxychorismate + L-Glutamate (R01716, EC 2.6.1.85). Catalysed by para-aminobenzoate synthetase component II: trpG (SGRA_2132); para-aminobenzoate synthetase component I: pabB (SGRA_3649).
* 4-Amino-4-deoxychorismate => 4-Aminobenzoate. 4-Amino-4-deoxychorismate <=> 4-Aminobenzoate + Pyruvate (R05553, EC 4.1.3.38). Catalysed by 4-amino-4-deoxychorismate lyase: ilvE (SGRA_3240).
* Phylloquinone => Phylloquinol. Phylloquinone + NADH + H+ <=> Phylloquinol + NAD+ (R03816, EC 1.6.5.2). Catalysed by NAD(P)H dehydrogenase (quinone): SGRA_3587.
* Heme => Heme O. Heme + H2O + trans,trans-Farnesyl diphosphate <=> Heme O + Diphosphate (R07411, EC 2.5.1.141). Catalysed by heme o synthase: cyoE (SGRA_1507).
* Heme O => Heme A. Heme O + H2O + 2 Acceptor <=> Heme A + 2 Reduced acceptor (R07412, EC 1.17.99.9). Catalysed by heme a synthase: SGRA_2036.
* GTP => 7,8-Dihydroneopterin 3'-triphosphate. GTP + H2O <=> 7,8-Dihydroneopterin 3'-triphosphate + Formate (R00424, EC 3.5.4.16). Catalysed by GTP cyclohydrolase IA: folE.
* 7,8-Dihydroneopterin 3'-triphosphate => 6-Pyruvoyltetrahydropterin. 7,8-Dihydroneopterin 3'-triphosphate <=> 6-Pyruvoyltetrahydropterin + Triphosphate (R04286, EC 4.2.3.12). Catalysed by 6-pyruvoyltetrahydropterin/6-carboxytetrahydropterin synthase: ptpS (SGRA_2005), ptpS (SGRA_4123).
* 4-Methyl-5-(2-phosphooxyethyl)thiazole + 4-Amino-5-hydroxymethyl-2-methylpyrimidine diphosphate => Thiamin monophosphate. 4-Amino-5-hydroxymethyl-2-methylpyrimidine diphosphate + 4-Methyl-5-(2-phosphooxyethyl)thiazole <=> Diphosphate + Thiamin monophosphate (R03223, EC 2.5.1.3). Catalysed by thiamine-phosphate pyrophosphorylase: thiE.
* Menaquinone => Menaquinol. Menaquinone + H+ + NADH <=> Menaquinol + NAD+ (R02964, EC 1.6.5.2). Catalysed by NAD(P)H dehydrogenase (quinone): SGRA_3587.
* NAD+ => NADP+. ATP + NAD+ <=> ADP + NADP+ (R00104, EC 2.7.1.23). Catalysed by NAD+ kinase: ppnK (SGRA_0938).
* Dihydrofolate <=> Folate. Dihydrofolate + NAD+ <=> Folate + NADH + H+ (R02235, EC 1.5.1.3). Catalysed by dihydrofolate reductase: folA.
* Folate => Tetrahydrofolate. Tetrahydrofolate + 2 NAD+ <=> Folate + 2 NADH + 2 H+ (R00937, EC 1.5.1.3). Catalysed by dihydrofolate reductase: folA.
* Tetrahydrofolate <=> THF-L-glutamate. ATP + Tetrahydrofolate + L-Glutamate <=> ADP + Orthophosphate + THF-L-glutamate (R00942, EC 6.3.2.17). Catalysed by dihydrofolate synthase / folylpolyglutamate synthase: SGRA_0122.
* Folate => Tetrahydrofolate. Tetrahydrofolate + 2 NADP+ <=> Folate + 2 NADPH + 2 H+ (R00940, EC 1.5.1.3). Catalysed by dihydrofolate reductase: folA.
* Dihydrofolate <=> Folate. Dihydrofolate + NADP+ <=> Folate + NADPH + H+ (R02236, EC 1.5.1.3). Catalysed by dihydrofolate reductase: folA.
* 4-Amino-5-hydroxymethyl-2-methylpyrimidine => 4-Amino-2-methyl-5-(phosphooxymethyl)pyrimidine. ATP + 4-Amino-5-hydroxymethyl-2-methylpyrimidine <=> ADP + 4-Amino-2-methyl-5-(phosphooxymethyl)pyrimidine (R03471, EC 2.7.1.49). Catalysed by hydroxymethylpyrimidine/phosphomethylpyrimidine kinase: thiD.
* Enzyme N6-(dihydrolipoyl)lysine <=> Enzyme N6-(lipoyl)lysine. Enzyme N6-(dihydrolipoyl)lysine + NAD+ <=> Enzyme N6-(lipoyl)lysine + NADH + H+ (R07618, EC 1.8.1.4). Catalysed by dihydrolipoyl dehydrogenase: lpd (SGRA_0741), lpd (SGRA_4094).
* L-Methionine => S-Adenosyl-L-methionine. Orthophosphate + Diphosphate + S-Adenosyl-L-methionine <=> ATP + L-Methionine + H2O (R00177, EC 2.5.1.6). Catalysed by S-adenosylmethionine synthetase: metK (SGRA_1147).
* Nicotinamide => Nicotinate. Nicotinamide + H2O <=> Nicotinate + Ammonia (R01268, EC 3.5.1.19). Catalysed by nicotinamidase/pyrazinamidase: pncA (SGRA_3256).
* Nicotinate => Nicotinate D-ribonucleotide. Nicotinate D-ribonucleotide + Diphosphate + ADP + Orthophosphate <=> Nicotinate + 5-Phospho-alpha-D-ribose 1-diphosphate + ATP + H2O + H+ (R01724, EC 6.3.4.21). Catalysed by nicotinate phosphoribosyltransferase: pncB (SGRA_3254).
* Cob(I)alamin => Cobamide coenzyme. ATP + Cob(I)alamin <=> Triphosphate + Cobamide coenzyme (R01492, EC 2.5.1.17). Catalysed by cob(I)alamin adenosyltransferase: SGRA_1372.
* 3-(4-Hydroxyphenyl)pyruvate => Homogentisate. 3-(4-Hydroxyphenyl)pyruvate + Oxygen <=> Homogentisate + CO2 (R02521, EC 1.13.11.27). Catalysed by 4-hydroxyphenylpyruvate dioxygenase: hppD (SGRA_1174).
* L-Cysteine => [Enzyme]-S-sulfanylcysteine. [Enzyme]-cysteine + L-Cysteine <=> [Enzyme]-S-sulfanylcysteine + L-Alanine (R07460, EC 2.8.1.7). Catalysed by cysteine desulfurase: iscS (SGRA_1882), iscS (SGRA_3206).
* 7,8-Dihydrobiopterin => Tetrahydrobiopterin. Tetrahydrobiopterin + NADP+ <=> 7,8-Dihydrobiopterin + NADPH + H+ (R11765, EC 1.5.1.3). Catalysed by dihydrofolate reductase: folA.
* THF-polyglutamate <=> THF-polyglutamate. ATP + THF-polyglutamate(n) + L-Glutamate <=> ADP + Orthophosphate + THF-polyglutamate(n+1) (R04241, EC 6.3.2.17). Catalysed by dihydrofolate synthase / folylpolyglutamate synthase: SGRA_0122.

Modules complete in this genome
* Tetrahydrofolate biosynthesis, GTP => THF (M00126)
* Adenine ribonucleotide biosynthesis, IMP => ADP,ATP (M00049)
* Pyrimidine ribonucleotide biosynthesis, UMP => UDP/UTP,CDP/CTP (M00052)
* NAD biosynthesis, aspartate => quinolinate => NAD (M00115)
* Coenzyme A biosynthesis, pantothenate => CoA (M00120)
* Heme biosynthesis, plants and bacteria, glutamate => heme (M00121)
* Biotin biosynthesis, pimeloyl-ACP/CoA => biotin (M00123)
* Lipoic acid biosynthesis, plants and bacteria, octanoyl-ACP => dihydrolipoyl-E2/H (M00881)
* Menaquinone biosynthesis, futalosine pathway (M00930)
